Path2Models BMID000000142675: Fatty acid biosynthesis
Organism: Propionibacterium propionicum (strain F0230a)
35 reactions and 9 genes.
The model assigns no subsystems; reactions are grouped by the KEGG pathway of their KEGG reaction, so a group may be only a fragment of its pathway. Arrows are two-way because the pipeline did not curate directions.

reaction | equation | compartment | EC | gene rule | PMID
R07765 | H(+) + NADH(2-) + (2E)-Octadecenoyl-[acp] <=> Octadecanoyl-[acyl-carrier protein] + NAD(+) | intracellular | 1.3.1.93 | HMPREF9154_1097 | -
Hexadecanoyl-[acyl-carrier protein]:malonyl-CoA C-acyltransferase(decarboxylating, oxoacyl- and enoyl-reducing) | H(+) + NADH(2-) + trans-Hexadec-2-enoyl-[acp] <=> NAD(+) + palmitoyl-[acyl-carrier protein] | intracellular | 1.3.1.9, 2.3.1.86 | HMPREF9154_1097 | -
R07762 | CO(2) + 3-Oxostearoyl-[acp] + holo-[acyl-carrier protein] <=> carboxyacetyl-[acyl-carrier protein] + palmitoyl-[acyl-carrier protein] | intracellular | 2.3.1.179, 2.3.1.199, 2.3.1.41 | HMPREF9154_1485 | -
Hexadecanoyl-[acyl-carrier protein:malonyl-CoA C-acyltransferase(decarboxylating, oxoacyl- and enoyl-reducing and thioester-hydrolysing) | H(+) + trans-Hexadec-2-enoyl-[acp] + NADPH <=> NADP(+) + palmitoyl-[acyl-carrier protein] | intracellular | 1.3.1.10, 2.3.1.85 | HMPREF9154_1097 | -
R07763 | H(+) + 3-Oxostearoyl-[acp] + NADPH <=> 3-Hydroxyoctadecanoyl-[acp] + NADP(+) | intracellular | 1.1.1.100 | HMPREF9154_1034 or HMPREF9154_1096 | -
(3R)-3-Hydroxypalmitoyl-[acyl-carrier-protein]:NADP+ oxidoreductase | H(+) + 3-oxopalmitoyl-[acyl-carrier protein] + NADPH <=> (3R)-3-Hydroxypalmitoyl-[acyl-carrier protein] + NADP(+) | intracellular | 1.1.1.100, 2.3.1.85, 2.3.1.86 | HMPREF9154_1034 or HMPREF9154_1096 | -
(3R)-3-Hydroxytetradecanoyl-[acyl-carrier-protein]:NADP+ oxidoreductase | H(+) + 3-Oxotetradecanoyl-[acp] + NADPH <=> (3R)-3-Hydroxytetradecanoyl-[acyl-carrier protein] + NADP(+) | intracellular | 1.1.1.100, 2.3.1.85, 2.3.1.86 | HMPREF9154_1034 or HMPREF9154_1096 | -
(3R)-3-Hydroxydodecanoyl-[acyl-carrier-protein]:NADP+ oxidoreductase | H(+) + 3-Oxododecanoyl-[acp] + NADPH <=> (R)-3-Hydroxydodecanoyl-[acp] + NADP(+) | intracellular | 1.1.1.100, 2.3.1.85, 2.3.1.86 | HMPREF9154_1034 or HMPREF9154_1096 | -
(3R)-3-Hydroxydecanoyl-[acyl-carrier-protein]:NADP+ oxidoreductase | H(+) + 3-Oxodecanoyl-[acp] + NADPH <=> (3R)-3-Hydroxydecanoyl-[acyl-carrier protein] + NADP(+) | intracellular | 1.1.1.100, 2.3.1.85, 2.3.1.86 | HMPREF9154_1034 or HMPREF9154_1096 | -
(3R)-3-Hydroxyoctanoyl-[acyl-carrier-protein]:NADP+ oxidoreductase | H(+) + 3-Oxooctanoyl-[acp] + NADPH <=> (3R)-3-Hydroxyoctanoyl-[acyl-carrier protein] + NADP(+) | intracellular | 1.1.1.100, 2.3.1.85, 2.3.1.86 | HMPREF9154_1034 or HMPREF9154_1096 | -
(3R)-3-Hydroxyhexanoyl-[acyl-carrier-protein]:NADP+ oxidoreductase | H(+) + 3-Oxohexanoyl-[acp] + NADPH <=> (R)-3-Hydroxyhexanoyl-[acp] + NADP(+) | intracellular | 1.1.1.100, 2.3.1.85, 2.3.1.86 | HMPREF9154_1034 or HMPREF9154_1096 | -
(3R)-3-Hydroxybutanoyl-[acyl-carrier protein]:NADP+ oxidoreductase | H(+) + acetoacetyl-[acyl-carrier protein] + NADPH <=> NADP(+) + (3R)-3-Hydroxybutanoyl-[acyl-carrier protein] | intracellular | 1.1.1.100, 2.3.1.85, 2.3.1.86 | HMPREF9154_1034 or HMPREF9154_1096 | -
Tetradecanoyl-[acyl-carrier protein]:malonyl-CoA C-acyltransferase(decarboxylating, oxoacyl- and enoyl-reducing and thioester-hydrolysing) | H(+) + trans-Tetradec-2-enoyl-[acp] + NADPH <=> NADP(+) + myristoyl-[acyl-carrier protein] | intracellular | 1.3.1.10, 2.3.1.85 | HMPREF9154_1097 | -
Tetradecanoyl-[acyl-carrier protein]:malonyl-[acyl-carrier-protein] C-acyltransferase (decarboxylating) | CO(2) + 3-oxopalmitoyl-[acyl-carrier protein] + holo-[acyl-carrier protein] <=> carboxyacetyl-[acyl-carrier protein] + myristoyl-[acyl-carrier protein] | intracellular | 2.3.1.179, 2.3.1.180, 2.3.1.41, 2.3.1.85, 2.3.1.86 | HMPREF9154_1485 | -
Acyl-[acyl-carrier-protein]:malonyl-[acyl-carrier-protein] C-acyltransferase (decarboxylating) | acetyl-[acyl-carrier protein] + carboxyacetyl-[acyl-carrier protein] <=> acetoacetyl-[acyl-carrier protein] + CO(2) + holo-[acyl-carrier protein] | intracellular | 2.3.1.179, 2.3.1.180, 2.3.1.41, 2.3.1.85, 2.3.1.86 | HMPREF9154_1487 or HMPREF9154_1485 | -
acetyl-CoA:[acyl-carrier-protein] S-acetyltransferase | CoA + acetyl-[acyl-carrier protein] <=> acetyl-CoA(4-) + holo-[acyl-carrier protein] | intracellular | 2.3.1.179, 2.3.1.180, 2.3.1.38, 2.3.1.41, 2.3.1.85, 2.3.1.86 | HMPREF9154_1487 | -
dodecanoyl-[acyl-carrier-protein]:malonyl-[acyl-carrier-protein] C-acyltransferase (decarboxylating) | CO(2) + 3-Oxotetradecanoyl-[acp] + holo-[acyl-carrier protein] <=> carboxyacetyl-[acyl-carrier protein] + a dodecanoyl-[acp] | intracellular | 2.3.1.179, 2.3.1.180, 2.3.1.41, 2.3.1.85, 2.3.1.86 | HMPREF9154_1485 | -
Dodecanoyl-[acyl-carrier protein]:malonyl-CoA C-acyltransferase(decarboxylating, oxoacyl- and enoyl-reducing) | H(+) + NADH(2-) + trans-Dodec-2-enoyl-[acp] <=> a dodecanoyl-[acp] + NAD(+) | intracellular | 1.3.1.9, 2.3.1.86 | HMPREF9154_1097 | -
Dodecanoyl-[acyl-carrier protein]: malonyl-CoA C-acyltransferase(decarboxylating, oxoacyl- and enoyl-reducing and thioester-hydrolysing) | H(+) + trans-Dodec-2-enoyl-[acp] + NADPH <=> NADP(+) + a dodecanoyl-[acp] | intracellular | 1.3.1.10, 2.3.1.85 | HMPREF9154_1097 | -
Decanoyl-[acyl-carrier protein]:malonyl-CoA C-acyltransferase(decarboxylating, oxoacyl- and enoyl-reducing and thioester-hydrolysing) | H(+) + trans-Dec-2-enoyl-[acp] + NADPH <=> decanoyl-[acyl-carrier protein] + NADP(+) | intracellular | 1.3.1.10, 2.3.1.85 | HMPREF9154_1097 | -
Decanoyl-[acyl-carrier protein]:malonyl-[acyl-carrier-protein] C-acyltransferase (decarboxylating) | CO(2) + 3-Oxododecanoyl-[acp] + holo-[acyl-carrier protein] <=> decanoyl-[acyl-carrier protein] + carboxyacetyl-[acyl-carrier protein] | intracellular | 2.3.1.179, 2.3.1.180, 2.3.1.41, 2.3.1.85, 2.3.1.86 | HMPREF9154_1485 | -
Decanoyl-[acyl-carrier protein]:malonyl-CoA C-acyltransferase(decarboxylating, oxoacyl- and enoyl-reducing) | H(+) + NADH(2-) + trans-Dec-2-enoyl-[acp] <=> decanoyl-[acyl-carrier protein] + NAD(+) | intracellular | 1.3.1.9, 2.3.1.86 | HMPREF9154_1097 | -
Tetradecanoyl-[acyl-carrier protein]:malonyl-CoA C-acyltransferase(decarboxylating, oxoacyl- and enoyl-reducing) | H(+) + NADH(2-) + trans-Tetradec-2-enoyl-[acp] <=> myristoyl-[acyl-carrier protein] + NAD(+) | intracellular | 1.3.1.9, 2.3.1.86 | HMPREF9154_1097 | -
Octanoyl-[acyl-carrier protein]:malonyl-CoA C-acyltransferase(decarboxylating, oxoacyl- and enoyl-reducing) | H(+) + NADH(2-) + trans-Oct-2-enoyl-[acp] <=> NAD(+) + octanoyl-[acyl-carrier protein] | intracellular | 1.3.1.9, 2.3.1.86 | HMPREF9154_1097 | -
Hexanoyl-[acyl-carrier protein]:malonyl-CoA C-acyltransferase(decarboxylating, oxoacyl- and enoyl-reducing) | H(+) + NADH(2-) + trans-Hex-2-enoyl-[acp] <=> Hexanoyl-[acp] + NAD(+) | intracellular | 1.3.1.9, 2.3.1.86 | HMPREF9154_1097 | -
hexanoyl-[acyl-carrier protein]:malonyl-[acyl-carrier-protein] C-acyltransferase (decarboxylating) | CO(2) + 3-Oxooctanoyl-[acp] + holo-[acyl-carrier protein] <=> carboxyacetyl-[acyl-carrier protein] + Hexanoyl-[acp] | intracellular | 2.3.1.179, 2.3.1.180, 2.3.1.41, 2.3.1.85, 2.3.1.86 | HMPREF9154_1485 | -
Hexanoyl-[acyl-carrier protein]:oxoacyl- and enoyl-reducing and thioester-hydrolysing) | H(+) + trans-Hex-2-enoyl-[acp] + NADPH <=> Hexanoyl-[acp] + NADP(+) | intracellular | 1.3.1.10, 2.3.1.85 | HMPREF9154_1097 | -
Octanoyl-[acyl-carrier protein]:malonyl-CoA C-acyltransferase(decarboxylating, oxoacyl- and enoyl-reducing and thioester-hydrolysing) | H(+) + trans-Oct-2-enoyl-[acp] + NADPH <=> NADP(+) + octanoyl-[acyl-carrier protein] | intracellular | 1.3.1.10, 2.3.1.85 | HMPREF9154_1097 | -
Butyryl-[acyl-carrier protein]:malonyl-CoA C-acyltransferase(decarboxylating, oxoacyl- and enoyl-reducing and thioester-hydrolysing) | H(+) + But-2-enoyl-[acyl-carrier protein] + NADPH <=> Butyryl-[acp] + NADP(+) | intracellular | 1.3.1.10 | HMPREF9154_1097 | -
butyryl-[acyl-carrier protein]:malonyl-[acyl-carrier-protein] C-acyltransferase (decarboxylating) | CO(2) + 3-Oxohexanoyl-[acp] + holo-[acyl-carrier protein] <=> carboxyacetyl-[acyl-carrier protein] + Butyryl-[acp] | intracellular | 2.3.1.179, 2.3.1.180, 2.3.1.41, 2.3.1.85, 2.3.1.86 | HMPREF9154_1485 | -
Butyryl-[acyl-carrier protein]:malonyl-CoA C-acyltransferase(decarboxylating, oxoacyl- and enoyl-reducing) | H(+) + NADH(2-) + But-2-enoyl-[acyl-carrier protein] <=> Butyryl-[acp] + NAD(+) | intracellular | 1.3.1.9, 2.3.1.86 | HMPREF9154_1097 | -
Octanoyl-[acyl-carrier protein]:malonyl-[acyl-carrier-protein] C-acyltransferase (decarboxylating) | CO(2) + 3-Oxodecanoyl-[acp] + holo-[acyl-carrier protein] <=> carboxyacetyl-[acyl-carrier protein] + octanoyl-[acyl-carrier protein] | intracellular | 2.3.1.179, 2.3.1.180, 2.3.1.41, 2.3.1.85, 2.3.1.86 | HMPREF9154_1485 | -
Malonyl-CoA:[acyl-carrier-protein] S-malonyltransferase | CoA + carboxyacetyl-[acyl-carrier protein] <=> malonyl-CoA(5-) + holo-[acyl-carrier protein] | intracellular | 2.3.1.0, 2.3.1.39, 2.3.1.85, 2.3.1.86 | HMPREF9154_1488 | -
Acetyl-CoA:carbon-dioxide ligase (ADP-forming) | H(+) + malonyl-CoA(5-) + ADP + phosphate <=> acetyl-CoA(4-) + ATP + bicarbonate | intracellular | 6.4.1.2 | HMPREF9154_0932 | -
Palmitate:CoA ligase (AMP-forming) | diphosphate(3-) + AMP + palmitoyl-CoA <=> palmitate + CoA + ATP | intracellular | 6.2.1.12, 6.2.1.3 | HMPREF9154_1881 or HMPREF9154_2369 | -